Generated by homology with MetaCyc database (JunGeng/Microbiota-D3): pyruvate fermentation to acetate II
Organism: Anaerostipes caccae L1-92
3 reactions and 4 genes.

1. acetate kinase (ACETATEKIN-RXN), EC 2.7.2.1
   acetate + ATP ⇌ acetyl phosphate + ADP  (system)
   Genes: WP_039946194.1
   Rhea 11355; KEGG R00315

2. phosphate acetyltransferase;phosphotransacetylase (PHOSACETYLTRANS-RXN), EC 2.3.1.8
   acetyl-CoA + phosphate ⇌ acetyl phosphate + CoA  (system)
   Genes: pta
   Rhea 19524; KEGG R00230

3. pyruvate dehydrogenase (PYRUVDEH-RXN)
   CoA + NAD+ + pyruvate → acetyl-CoA + CO2 + NADH  (system)
   Genes: WP_006566971.1 or WP_006566973.1
   Rhea 28042; KEGG R00209